One subsystem of iPfu, Genome-scale metabolic model of Pyrococcus furiosus Strain DSM 3638 (zhanglab/GEM-iPfu), a genome-scale metabolic model of an organism or community that the file does not name: 15 reactions and 16 genes.

1. Cystathionine gamma-lyase (gamma-cystathionase), EC 2.5.1.48
   L-Cysteine (Cys-L) + O-Phospho-L-homoserine <=> Phosphate + L-Cystathionine  (cytosol)
   Genes: PF1266
   Evidence: PMID 16046084
   Note: "Introduced to complete biosynthesis of Methionine from Cysteine. The two reactions previously associated with PF1266 were likely misannotated (R01287 and R00654) and have been replaced with CGS and CBL (R01286) based on literature (pmid:16046084)"

2. L-cystathionine L-homocysteine-lyase (deaminating; pyruvate-forming), EC 4.4.1.13
   H2O + L-Cystathionine <=> Ammonia + Pyruvate (Pyr) + L-Homocysteine  (cytosol)
   Evidence: PMID 16046084
   Note: "Introduced to complete biosynthesis of Methionine from Cysteine. The two reactions previously associated with PF1266 were likely misannotated (R01287 and R00654) and have been replaced with CGS and CBL (R01286) based on literature (pmid:16046084)"

3. S-Adenosyl-L-homocysteine hydrolase, EC 3.3.1.1
   H2O + S-Adenosyl-L-homocysteine <=> L-Homocysteine + Adenosine  (cytosol)
   Genes: PF0343

4. L-Cysteine:NADP+ oxidoreductase (Pdo and TrxR), EC 1.8.1.6
   NADP + 2 L-Cysteine (Cys-L) => NADPH + Proton (H+) + L-Cystine  (cytosol)
   Genes: PF1422 and PF0094
   Evidence: PMID 26727899

5. L-Cysteine:NAD+ oxidoreductase (TrxR and Pdo), EC 1.8.1.6
   NAD + 2 L-Cysteine (Cys-L) => NADH + Proton (H+) + L-Cystine  (cytosol)
   Genes: PF1422 and PF0094
   Evidence: PMID 26727899

6. Protein-dithiol:NAD+ oxidoreductase (Pdo), EC 1.8.1.8
   NAD + Protein dithiol (Pdo-ox) => NADH + Proton (H+) + Protein disulfide (Pdo-red)  (cytosol)
   Genes: PF0094
   Evidence: PMID 26727899
   Note: "see R03914 (NADPH)"

7. Protein-dithiol:NADP+ oxidoreductase (Pdo), EC 1.8.1.8
   NADP + Protein dithiol (Pdo-ox) => NADPH + Proton (H+) + Protein disulfide (Pdo-red)  (cytosol)
   Genes: PF0094
   Evidence: PMID 26727899

8. S-methyl-5-thioadenosine amidohydrolase, EC 3.5.4.31
   H2O + 5-Methylthioadenosine <=> Ammonia + 5'-S-Methyl-5'-thioinosine  (cytosol)
   Genes: PF1538

9. GDP-dependent 3-Methylthiopropionate:CoA synthetase (ACS2-G, ACS3-G, ACS4-G, ACS5-G), EC 6.2.1.13
   Phosphate + GDP + 3-(Methylthio)propanoyl-CoA => Coenzyme A (CoA) + GTP + 3-(Methylthio)propanoate  (cytosol)
   Genes: PF1787 and (PF1838 or PF1085 or PF0233 or PF0532)
   Evidence: PMID 24669200

10. ADP-dependent 3-Methylthiopropionate:CoA synthetase (ACS2-A, ACS3-A, ACS4-A, ACS5-A), EC 6.2.1.13
   ADP + Phosphate + 3-(Methylthio)propanoyl-CoA => ATP + Coenzyme A (CoA) + 3-(Methylthio)propanoate  (cytosol)
   Genes: PF1837 and (PF1838 or PF1085 or PF0233 or PF0532)
   Evidence: PMID 24669200
   Note: "changed compounds in reaction R10820 from AMP+PPi to ADP + Pi based on literature."

11. 2-aminobutanoate:2-oxoglutarate aminotransferase (BcAT), EC 2.6.1.-
   2-Oxoglutarate (Akg) + (S)-2-Aminobutanoate <=> L-Glutamic acid (Glu-L) + 2-Oxobutanoate  (cytosol)
   Genes: PF0121
   Evidence: PMID 24687296

12. GDP-dependent Thioglycolate:CoA synthetase (ACS1-G, ACS5-G), EC 6.2.1.13
   Phosphate + GDP + Thioglycolyl-CoA => Coenzyme A (CoA) + GTP + Thioglycolate  (cytosol)
   Genes: PF1787 and (PF1838 or PF1540)
   Evidence: PMID 24669200

13. Methionine aminopeptidase, EC 3.4.19.5
   H2O + methionine dipeptide <=> L-Methionine (Met-L) + Proteinogenic amino acid  (cytosol)
   Genes: PF0541

14. ATP:L-methionine S-adenosyltransferase, EC 2.5.1.6
   H2O + ATP + L-Methionine (Met-L) => Phosphate + Diphosphate + S-Adenosyl-L-methionine (SAM)  (cytosol)
   Genes: PF1866

15. S-adenosyl-L-methionine:DNA (cytosine-5-)-methyltransferase, EC 2.1.1.37
   S-Adenosyl-L-methionine (SAM) + DNA cytosine <=> S-Adenosyl-L-homocysteine + DNA 5-methylcytosine  (cytosol)
   Genes: PF0049

Genes: PF1266, PF1422, PF0094, PF1866, PF0343, PF0049, PF1538, PF1787, PF1838, PF1085, PF0233, PF0532, PF1837, PF0121, PF1540, PF0541

Subsystem: "Cysteine and methionine metabolism"